One subsystem of AGORA2 Escherichia coli O45 H2 str 03 EN 705, a genome-scale metabolic model of Escherichia coli O45 H2 str 03 EN 705, version 2.01: 12 reactions and 10 genes.

1. 3-methyl-2-oxobutanoate hydroxymethyltransferase, EC 2.1.2.11
   3-methyl-2-oxobutanoate + Water + 5,10-Methylenetetrahydrofolate -> 2-Dehydropantoate + 5,6,7,8-Tetrahydrofolate  (cytosol)
   Genes: 1078033.4.109.peg

2. 2-dehydropantoate 2-reductase, EC 1.1.1.169
   2-Dehydropantoate + proton + Nicotinamide adenine dinucleotide phosphate - reduced -> Nicotinamide adenine dinucleotide phosphate + (R)-Pantoate  (cytosol)
   Genes: 1078033.4.2859.peg

3. pantothenate synthase, EC 6.3.2.1
   beta-alanine + ATP + (R)-Pantoate -> AMP + proton + (R)-Pantothenate + Diphosphate  (cytosol)
   Genes: 1078033.4.110.peg

4. Pantothenate Kinase, EC 2.7.1.33
   ATP + (R)-Pantothenate -> D-4-Phosphopantothenate + ADP + proton  (cytosol)
   Genes: 1078033.4.3435_7.peg

5. Phosphopantothenate-Cysteine Ligase, EC 6.3.2.-, 6.3.2.5
   D-4-Phosphopantothenate + ATP + L-cysteine -> N-((R)-4-Phosphopantothenoyl)-L-cysteine + AMP + proton + Diphosphate  (cytosol)
   Genes: KEU_RS0105355

6. Phosphopantothenoylcysteine Decarboxylase, EC 4.1.1.36
   N-((R)-4-Phosphopantothenoyl)-L-cysteine + proton -> Carbon dioxide + Pantetheine 4-phosphate  (cytosol)
   Genes: 1078033.4.1089.peg

7. Phosphopantetheine Adenylyltransferase (Ec 2.7.7.3)
   ATP + proton + Pantetheine 4-phosphate -> Dephospho-CoA + Diphosphate  (cytosol)
   Genes: 1078033.4.1094_15.peg

8. Dephospho Coenzyme A Kinase, EC 2.7.1.24
   ATP + Dephospho-CoA -> ADP + Coenzyme A + proton  (cytosol)
   Genes: 1078033.4.140_12.peg

9. ATP:Pantothenate 4-Phosphotransferase, EC 2.7.1.33
   ATP + pantetheine <-> ADP + proton + Pantetheine 4-phosphate  (cytosol)
   Genes: 1078033.4.3435_7.peg

10. (R)-4-Phosphopantothenate:L-Cysteine Ligase Ec:6.3.2.5
   D-4-Phosphopantothenate + CTP + L-cysteine -> N-((R)-4-Phosphopantothenoyl)-L-cysteine + CMP + proton + Diphosphate  (cytosol)
   Genes: 1078033.4.1089.peg

11. acyl-carrier protein synthase, EC 2.7.8.7
   apoprotein + Coenzyme A -> acyl carrier protein + proton + adenosine 3,5-bismonophosphate(4-)  (cytosol)
   Genes: KEU_RS0106845

12. [acyl-carrier-protein] phosphodiesterase, EC 3.1.4.14
   acyl carrier protein + Water -> apoprotein + proton + Pantetheine 4-phosphate  (cytosol)
   Genes: KEU_RS0114255

Subsystem: CoA synthesis